SRR9205914.asm1 (Gibbons-Lab/2021_microbiome_course_data): Reactions with no subsystem
Organism: an organism or community that the file does not name
28 reactions and 21 genes.

- NADH + Phenylacetaldehyde <=> NAD+ + Phenylethyl alcohol in the cytosol. Aryl alcohol dehydrogenase, no gene assigned.
- 5-amino-1-(5-phospho-D-ribosyl)imidazole + ATP + CO2 + H2O => 5-Carboxyamino-1-(5-phospho-D-ribosyl)imidazole + ADP + 2 H+ + Phosphate in the cytosol. Phosphoribosylaminoimidazole carboxylase, encoded by k141_1_21.
- 5-Carboxyamino-1-(5-phospho-D-ribosyl)imidazole => 5-amino-1-(5-phospho-D-ribosyl)imidazole-4-carboxylate in the cytosol. Phosphoribosylaminoimidazole carboxymutase, encoded by k141_1_22.
- L-Aspartate + H2O + O2 => Hydrogen peroxide + H+ + Ammonia + Oxaloacetate in the cytosol. L-aspartate oxidase (deaminating; oxaloacetate), encoded by k141_64_295.
- 2 Hydrogen peroxide => 2 H2O + O2 in the periplasm. Catalase  periplasm, encoded by k141_45_121.
- ATP + Ammonia + UTP => ADP + CTP + H+ + Phosphate in the cytosol. CTP synthase (NH3), encoded by k141_14_67.
- 0.000223 10-Formyltetrahydrofolate + 0.513689 L-Alanine + 0.000223 S-Adenosyl-L-methionine + 0.295792 L-Arginine + 0.241055 L-Asparagine + 0.241055 L-Aspartate + 54.1248 ATP + 0.005205 Calcium + 0.005205 Chloride + 0.000576 CoA + 0.0001 Co2+ + 0.133508 CTP + 0.000709 Copper + 0.09158 L-Cysteine + 0.026166 DATP + 0.027017 DCTP + 0.027017 DGTP + 0.026166 DTTP + 0.000223 FAD + 0.006715 Fe2+ + 0.007808 Iron (Fe3+) + 0.26316 L-Glutamine + 0.26316 L-Glutamate + 0.612638 Glycine + 0.215096 GTP + 48.6015 H2O + 0.094738 L-Histidine + 0.290529 L-Isoleucine + 0.195193 Potassium + 0.450531 L-Leucine + 0.343161 L-Lysine + 0.153686 L-Methionine + 0.008675 Magnesium + 0.000223 5,10-Methylenetetrahydrofolate + 0.000691 Manganese + 0.0001 Menaquinol 8 + 0.001831 NAD+ + 0.000447 NADP+ + 0.185265 L-Phenylalanine + 0.221055 L-Proline + 0.000223 Pyridoxal 5'-phosphate + 0.000223 Riboflavin C17H20N4O6 + 0.215792 L-Serine + 0.004338 Sulfate + 0.000223 5,6,7,8-Tetrahydrofolate + 0.000223 Thiamine diphosphate + 0.253687 L-Threonine + 0.056843 L-Tryptophan + 0.137896 L-Tyrosine + 0.1 Undecaprenyl-diphospho-N-acetylmuramoyl-(N-acetylglucosamine)-L-ala-D-glu-meso-2,6-diaminopimeloyl-D-ala-D-ala + 0.144104 UTP + 0.423162 L-Valine + 0.000341 Zinc => 53.95 ADP + 53.95 H+ + 53.9457 Phosphate + 0.773903 Diphosphate in the cytosol. Biomass reaction, no gene assigned.
- N2-Formyl-N1-(5-phospho-D-ribosyl)glycinamide + 2 H+ + 5,6,7,8-Tetrahydrofolate => N1-(5-Phospho-D-ribosyl)glycinamide + H2O + 5,10-Methenyltetrahydrofolate in the cytosol. FGFT, encoded by k141_1_16 or k141_46_37.
- Fumarate + H+ + NADH => NAD+ + Succinate in the cytosol. Fumarate reductase NADH, encoded by k141_1_104.
- D-Galactose <=> Alpha D galactose in the cytosol. Aldose 1 epimerase, encoded by k141_45_139.
- Alpha D galactose + ATP => ADP + Alpha-D-Galactose 1-phosphate + H+ in the cytosol. Galactokinase, encoded by k141_45_79.
- ATP + L-Glutamate + Ammonia => ADP + L-Glutamine + Phosphate in the cytosol. Glutamine synthetase, encoded by k141_37_27.
- ATP + L-Glutamate + TRNA (Glu) => AMP + L-Glutamyl-tRNA(Glu) + Diphosphate in the cytosol. Glutamyl tRNA synthetase, encoded by k141_45_140.
- Glyoxylate + 2 H+ + NADH + Ammonia => Glycine + H2O + NAD+ in the cytosol. Glycine oxidoreductase (NADH), encoded by k141_65_228.
- L-Histidinol + NAD+ => 2 H+ + L-Histidinal + NADH in the cytosol. Histidinol dehydrogenase, encoded by k141_21_29.
- H2O + L-Histidinal + NAD+ => H+ + L-Histidine + NADH in the cytosol. Histidinal dehydrogenase, encoded by k141_21_29.
- 2-C-methyl-D-erythritol 2,4-cyclodiphosphate + 2 Reduced ferredoxin + H+ => 2 Oxidized ferredoxin + 1-hydroxy-2-methyl-2-(E)-butenyl 4-diphosphate + H2O in the cytosol. 2C-methyl-D-erythritol 2,4 cyclodiphosphate dehydratase (FRDX), encoded by k141_64_46.
- Hydrogen peroxide + H+ + NADH => 2 H2O + NAD+ in the cytosol. NADH peroxidase (EC 1.11.1.1), encoded by k141_64_40 and k141_64_41. Rhea 18509, 18510; KEGG R00090; MetaNetX MNXR101879.
- H+ + NADH + O2 => Hydrogen peroxide + NAD+ in the cytosol. NADH oxidase (EC 1.6.3.1, 1.6.3.3), encoded by k141_65_244. Rhea 11264, 11265; KEGG R07171; MetaNetX MNXR102010.
- 2-(alpha-Hydroxyethyl)thiamine diphosphate <=> Acetaldehyde + Thiamine diphosphate in the cytosol. PDC, no gene assigned.
- 2 H+ + Pyruvate + Thiamine diphosphate => 2-(alpha-Hydroxyethyl)thiamine diphosphate + CO2 in the cytosol. Pyruvate acetaldehydetransferase (decarboxylating), encoded by k141_18_32.
- 2-(alpha-Hydroxyethyl)thiamine diphosphate + 2-Oxobutanoate => (S)-2-Aceto-2-hydroxybutanoate + H+ + Thiamine diphosphate in the cytosol. 2-aceto-2-hydroxybutanoate synthase, encoded by k141_18_32.
- 2-(alpha-Hydroxyethyl)thiamine diphosphate + Pyruvate => (S)-2-Acetolactate + H+ + Thiamine diphosphate in the cytosol. Acetolactate synthase, encoded by k141_18_32.
- H2O + Phosphonate => Hydrogen + Phosphate in the periplasm. Phosphonate hydrogenase (periplasm), encoded by k141_15_29. Rhea 29451, 29452; MetaNetX MNXR103149.
- Farnesyl diphosphate + 4 Isopentenyl diphosphate => All-trans-Heptaprenyl diphosphate + 4 Diphosphate in the cytosol. Prenyl transferase, encoded by k141_41_108.
- H2O + Urea => CO2 + 2 Ammonia in the cytosol. Urease, no gene assigned.
- Chorismate + Ammonia => Anthranilate + H2O + Pyruvate in the cytosol. Anthranilate synthase (NH3), no gene assigned.
- 2 H+ + NADH + Ammonia + Pyruvate => L-Alanine + H2O + NAD+ in the cytosol. L-alanine dehydrogenase, encoded by k141_65_228.